One subsystem of 1531.0 (lanl/friendlyNets), a genome-scale metabolic model of Enterocloster clostridioformis: 10 reactions and 11 genes.
The model file names no subsystems; reactions are grouped by the subsystem or pathway that their identifiers have in BiGG, VMH, KEGG or MetaCyc, so a group may be only a fragment of its pathway.

1. 5-methyltetrahydrofolate:NADP+ oxidoreductase, EC 1.5.1.20
   5-Methyltetrahydrofolate + NADP <=> 5-10-Methylenetetrahydrofolate + NADPH + H+  (cytosol)
   Genes: QIX93989.1 or QIX90539.1

2. 5,10-methylenetetrahydrofolate:NADP+ oxidoreductase, EC 1.5.1.5
   NADP + 5-10-Methylenetetrahydrofolate <=> 5-10-Methenyltetrahydrofolate + NADPH  (cytosol)
   Genes: QIX90925.1

3. 5,10-Methenyltetrahydrofolate 5-hydrolase(decyclizing), EC 3.5.4.9
   H2O + 5-10-Methenyltetrahydrofolate <=> H+ + 10-Formyltetrahydrofolate  (cytosol)
   Genes: QIX90925.1

4. 5-Formiminotetrahydrofolate ammonia-lyase (cyclizing), EC 4.3.1.4
   NH3 + 5-10-Methenyltetrahydrofolate => 5-Formiminotetrahydrofolate + 2 H+  (cytosol)
   Genes: QIX90933.1

5. rxn03005, EC 2.1.2.2
   N-Formyl-GAR + 2 H+ + Tetrahydrofolate <=> GAR + H2O + 5-10-Methenyltetrahydrofolate  (cytosol)
   Genes: QIX93468.1

6. S-Aminomethyldihydrolipoylprotein:(6S)-tetrahydrofolate aminomethyltransferase (ammonia-forming), EC 2.1.2.10
   H2O + 5-10-Methenyltetrahydrofolate <=> H+ + 5-Formyltetrahydrofolate  (cytosol)
   Genes: QIX90434.1 or QIX92784.1

7. 5-Formyltetrahydrofolate cyclo-ligase (ADP-forming), EC 6.3.3.2
   5-Formyltetrahydrofolate + ATP => ADP + Phosphate + 5-10-Methenyltetrahydrofolate  (cytosol)
   Genes: QIX91511.1

8. Formate:tetrahydrofolate ligase (ADP-forming), EC 6.3.4.3
   ATP + Formate + Tetrahydrofolate => ADP + Phosphate + 10-Formyltetrahydrofolate  (cytosol)
   Genes: QIX89560.1

9. 5,6,7,8-Tetrahydrofolate:NADP+ oxidoreductase, EC 1.5.1.3
   NADP + Tetrahydrofolate <=> NADPH + H+ + Dihydrofolate  (cytosol)
   Genes: QIX93113.1 or QIX93112.1

10. Dihydrofolate:NADP+ oxidoreductase, EC 1.5.1.3
   Dihydrofolate + NADP <=> Folate + NADPH + H+  (cytosol)
   Genes: QIX93113.1 or QIX93112.1

Subsystem: One carbon pool by folate